A KEGG organism pathway
Organism: Rhizobium sullae (Prokaryotes > Bacteria > Alphaproteobacteria > Rhizobium) (part 2 of 2)
Genes are placed on KEGG's reference pathway by orthology. The organism may not use every step.

## Reaction sequence 15 (genes listed for only part of it)
(4) 5-Amino-6-(5'-phospho-D-ribitylamino)uracil => 5-Amino-6-(1-D-ribitylamino)uracil. Reaction R07280. No gene is listed for this step.
(5) New starting compound: D-Ribulose 5-phosphate => L-3,4-Dihydroxybutan-2-one 4-phosphate. D-Ribulose 5-phosphate <=> L-3,4-Dihydroxybutan-2-one 4-phosphate + Formate (R07281, EC 4.1.99.12). Catalysed by 3,4-dihydroxy 2-butanone 4-phosphate synthase: ribB (N2599_31820); 3,4-dihydroxy 2-butanone 4-phosphate synthase / GTP cyclohydrolase II: ribB.
(6) 5-Amino-6-(1-D-ribitylamino)uracil + L-3,4-Dihydroxybutan-2-one 4-phosphate => 6,7-Dimethyl-8-(D-ribityl)lumazine. 5-Amino-6-(1-D-ribitylamino)uracil + L-3,4-Dihydroxybutan-2-one 4-phosphate <=> 6,7-Dimethyl-8-(D-ribityl)lumazine + 2 H2O + Orthophosphate (R04457, EC 2.5.1.78). Catalysed by 6,7-dimethyl-8-ribityllumazine synthase: ribH (N2599_10920).
(7) 6,7-Dimethyl-8-(D-ribityl)lumazine => Riboflavin. 2 6,7-Dimethyl-8-(D-ribityl)lumazine <=> Riboflavin + 5-Amino-6-(1-D-ribitylamino)uracil (R00066, EC 2.5.1.9). Catalysed by riboflavin synthase: N2599_10940.
(8) Riboflavin => FMN. ATP + Riboflavin <=> ADP + FMN (R00549, EC 2.7.1.26). Catalysed by riboflavin kinase / FMN adenylyltransferase: N2599_02105.
(9) FMN => FAD. ATP + FMN <=> Diphosphate + FAD (R00161, EC 2.7.7.2). Catalysed by riboflavin kinase / FMN adenylyltransferase: N2599_02105.

## Reaction sequence 16 (genes listed for only part of it)
(1) Malonyl-[acyl-carrier protein] => Malonyl-[acp] methyl ester. Reaction R09543. No gene is listed for this step.
(2) Malonyl-[acp] methyl ester => 3-Ketoglutaryl-[acp] methyl ester. Malonyl-[acp] methyl ester + Malonyl-[acyl-carrier protein] <=> 3-Ketoglutaryl-[acp] methyl ester + CO2 + Acyl-carrier protein (R10115, EC 2.3.1.179, 2.3.1.41). Catalysed by 3-oxoacyl-[acyl-carrier-protein] synthase I: fabB (N2599_19000), N2599_27330; 3-oxoacyl-[acyl-carrier-protein] synthase II: fabF (N2599_04510), N2599_06745, N2599_06750, fabF (N2599_33805).
(3) 3-Ketoglutaryl-[acp] methyl ester => 3-Hydroxyglutaryl-[acp] methyl ester. 3-Ketoglutaryl-[acp] methyl ester + NADPH + H+ <=> 3-Hydroxyglutaryl-[acp] methyl ester + NADP+ (R10116, EC 1.1.1.100). Catalysed by 3-oxoacyl-[acyl-carrier protein] reductase: N2599_03940, fabG (N2599_04500), N2599_06060, N2599_13145, N2599_16495, N2599_20000, N2599_23540, N2599_31725, fabG (N2599_35160).
(4) 3-Hydroxyglutaryl-[acp] methyl ester => Enoylglutaryl-[acp] methyl ester. 3-Hydroxyglutaryl-[acp] methyl ester <=> Enoylglutaryl-[acp] methyl ester + H2O (R10117, EC 4.2.1.59). Catalysed by 3-hydroxyacyl-[acyl-carrier-protein] dehydratase: N2599_06740, fabZ (N2599_09130).
(5) Enoylglutaryl-[acp] methyl ester => Glutaryl-[acp] methyl ester. Enoylglutaryl-[acp] methyl ester + NADPH + H+ <=> Glutaryl-[acp] methyl ester + NADP+ (R10118, EC 1.3.1.10). Catalysed by enoyl-[acyl-carrier protein] reductase I: fabI (N2599_02585), fabI (N2599_18995).
(6) Glutaryl-[acp] methyl ester => 3-Ketopimeloyl-[acp] methyl ester. Glutaryl-[acp] methyl ester + Malonyl-[acyl-carrier protein] <=> 3-Ketopimeloyl-[acp] methyl ester + CO2 + Acyl-carrier protein (R10119, EC 2.3.1.179, 2.3.1.41). Catalysed by 3-oxoacyl-[acyl-carrier-protein] synthase I: fabB, N2599_27330; 3-oxoacyl-[acyl-carrier-protein] synthase II: fabF, N2599_06745, N2599_06750.
(7) 3-Ketopimeloyl-[acp] methyl ester => 3-Hydroxypimeloyl-[acp] methyl ester. 3-Ketopimeloyl-[acp] methyl ester + NADPH + H+ <=> 3-Hydroxypimeloyl-[acp] methyl ester + NADP+ (R10120, EC 1.1.1.100). Catalysed by 3-oxoacyl-[acyl-carrier protein] reductase: N2599_03940, fabG, N2599_06060, N2599_13145, N2599_16495, N2599_20000, N2599_23540, N2599_31725.
(8) 3-Hydroxypimeloyl-[acp] methyl ester => Enoylpimeloyl-[acp] methyl ester. 3-Hydroxypimeloyl-[acp] methyl ester <=> Enoylpimeloyl-[acp] methyl ester + H2O (R10121, EC 4.2.1.59). Catalysed by 3-hydroxyacyl-[acyl-carrier-protein] dehydratase: N2599_06740, fabZ.
(9) Enoylpimeloyl-[acp] methyl ester => Pimeloyl-[acyl-carrier protein] methyl ester. Enoylpimeloyl-[acp] methyl ester + NADPH + H+ <=> Pimeloyl-[acyl-carrier protein] methyl ester + NADP+ (R10122, EC 1.3.1.10). Catalysed by enoyl-[acyl-carrier protein] reductase I: fabI.
(10) Pimeloyl-[acyl-carrier protein] methyl ester => Pimeloyl-[acyl-carrier protein]. Reaction R09725. No gene is listed for this step.

## Reaction sequence 17 (genes listed for only part of it)
(1) Chorismate <=> 4-Hydroxybenzoate. Reaction R01302. No gene is listed for this step.
(2) 4-Hydroxybenzoate + all-trans-Polyprenyl diphosphate => 4-Hydroxy-3-polyprenylbenzoate. all-trans-Polyprenyl diphosphate + 4-Hydroxybenzoate <=> 4-Hydroxy-3-polyprenylbenzoate + Diphosphate (R05000, EC 2.5.1.39). Catalysed by 4-hydroxybenzoate polyprenyltransferase: ubiA (N2599_02430).
(3) 4-Hydroxy-3-polyprenylbenzoate => 2-Polyprenylphenol. 2-Polyprenylphenol + CO2 <=> 4-Hydroxy-3-polyprenylbenzoate (R04985, EC 4.1.1.98). Catalysed by 4-hydroxy-3-polyprenylbenzoate decarboxylase: N2599_26440; flavin prenyltransferase: N2599_26435.
(4) 2-Polyprenylphenol => 2-Polyprenyl-6-hydroxyphenol. 2-Polyprenylphenol + Prephenate + Acceptor <=> 2-Polyprenyl-6-hydroxyphenol + Phenylpyruvate + CO2 + Reduced acceptor (R13439, EC 1.97.1.15). Catalysed by 2-(all-trans-polyprenyl)phenol 6-hydroxylase (prephenate) UbiU: N2599_26450; 2-(all-trans-polyprenyl)phenol 6-hydroxylase (prephenate) UbiV: N2599_26455.
(5) 2-Polyprenyl-6-hydroxyphenol => 2-Polyprenyl-6-methoxyphenol. 2-Polyprenyl-6-hydroxyphenol + S-Adenosyl-L-methionine <=> 2-Polyprenyl-6-methoxyphenol + S-Adenosyl-L-homocysteine (R08769, EC 2.1.1.222). Catalysed by 2-polyprenyl-6-hydroxyphenyl methylase / 3-demethylubiquinone-9 3-methyltransferase: ubiG (N2599_15975).
(6) 2-Polyprenyl-6-methoxyphenol => 2-Methoxy-6-all-trans-polyprenyl-1,4-benzoquinol. 2-Polyprenyl-6-methoxyphenol + Prephenate + Acceptor <=> 2-Methoxy-6-all-trans-polyprenyl-1,4-benzoquinol + Phenylpyruvate + CO2 + Reduced acceptor (R13440, EC 1.97.1.15). Catalysed by 2-(all-trans-polyprenyl)phenol 6-hydroxylase (prephenate) UbiU: N2599_26450; 2-(all-trans-polyprenyl)phenol 6-hydroxylase (prephenate) UbiV: N2599_26455.
(7) 2-Methoxy-6-all-trans-polyprenyl-1,4-benzoquinol => 5-Methoxy-2-methyl-3-(all-trans-polyprenyl)benzene-1,4-diol. S-Adenosyl-L-methionine + 2-Methoxy-6-all-trans-polyprenyl-1,4-benzoquinol <=> S-Adenosyl-L-homocysteine + 5-Methoxy-2-methyl-3-(all-trans-polyprenyl)benzene-1,4-diol (R09737, EC 2.1.1.201). Catalysed by demethylmenaquinone methyltransferase / 2-methoxy-6-polyprenyl-1,4-benzoquinol methylase: ubiE (N2599_20535).
(8) 5-Methoxy-2-methyl-3-(all-trans-polyprenyl)benzene-1,4-diol => 3-Demethylubiquinol. 5-Methoxy-2-methyl-3-(all-trans-polyprenyl)benzene-1,4-diol + Prephenate + Acceptor <=> 3-Demethylubiquinol + Phenylpyruvate + CO2 + Reduced acceptor (R13441, EC 1.97.1.15). Catalysed by 2-(all-trans-polyprenyl)phenol 6-hydroxylase (prephenate) UbiU: N2599_26450; 2-(all-trans-polyprenyl)phenol 6-hydroxylase (prephenate) UbiV: N2599_26455.
(9) 3-Demethylubiquinol => Ubiquinol. S-Adenosyl-L-methionine + 3-Demethylubiquinol <=> S-Adenosyl-L-homocysteine + Ubiquinol (R12657, EC 2.1.1.64). Catalysed by 2-polyprenyl-6-hydroxyphenyl methylase / 3-demethylubiquinone-9 3-methyltransferase: ubiG.

## Reaction sequence 18
(1) L-Glutamine => Carbamoyl phosphate. 2 ATP + L-Glutamine + HCO3- + H2O <=> 2 ADP + Orthophosphate + L-Glutamate + Carbamoyl phosphate (R00575, EC 6.3.5.5). Catalysed by carbamoyl-phosphate synthase large subunit: carB (N2599_11060), N2599_24490; carbamoyl-phosphate synthase small subunit: carA (N2599_04740).
(2) Carbamoyl phosphate => N-Carbamoyl-L-aspartate. Carbamoyl phosphate + L-Aspartate <=> Orthophosphate + N-Carbamoyl-L-aspartate (R01397, EC 2.1.3.2). Catalysed by aspartate carbamoyltransferase catalytic subunit: N2599_10430.
(3) N-Carbamoyl-L-aspartate => (S)-Dihydroorotate. (S)-Dihydroorotate + H2O <=> N-Carbamoyl-L-aspartate (R01993, EC 3.5.2.3). Catalysed by dihydroorotase: pyrC (N2599_00500), N2599_10435, N2599_24650.
(4) (S)-Dihydroorotate => Orotate. (S)-Dihydroorotate + Quinone <=> Orotate + Hydroquinone (R01868, EC 1.3.5.2). Catalysed by dihydroorotate dehydrogenase: N2599_00820.
(5) Orotate + 5-Phospho-alpha-D-ribose 1-diphosphate => Orotidine 5'-phosphate. Orotidine 5'-phosphate + Diphosphate <=> Orotate + 5-Phospho-alpha-D-ribose 1-diphosphate (R01870, EC 2.4.2.10). Catalysed by orotate phosphoribosyltransferase: N2599_00525, pyrE (N2599_17475).
(6) Orotidine 5'-phosphate => UMP. Orotidine 5'-phosphate <=> UMP + CO2 (R00965, EC 4.1.1.23). Catalysed by orotidine-5'-phosphate decarboxylase: pyrF (N2599_19705).

## Reaction sequence 19 (genes listed for only part of it)
(1) D-Erythrose 4-phosphate <=> 4-Phospho-D-erythronate. Reaction R01825. No gene is listed for this step.
(2) 4-Phospho-D-erythronate <=> 2-Oxo-3-hydroxy-4-phosphobutanoate. Reaction R04210. No gene is listed for this step.
(3) 2-Oxo-3-hydroxy-4-phosphobutanoate <=> O-Phospho-4-hydroxy-L-threonine. O-Phospho-4-hydroxy-L-threonine + 2-Oxoglutarate <=> 2-Oxo-3-hydroxy-4-phosphobutanoate + L-Glutamate (R05085, EC 2.6.1.52). Catalysed by phosphoserine aminotransferase: N2599_14230.
(4) O-Phospho-4-hydroxy-L-threonine => 2-Amino-3-oxo-4-phosphonooxybutyrate. O-Phospho-4-hydroxy-L-threonine + NAD+ <=> 2-Amino-3-oxo-4-phosphonooxybutyrate + NADH + H+ (R05681, EC 1.1.1.262). Catalysed by 4-hydroxythreonine-4-phosphate dehydrogenase: pdxA (N2599_04535), N2599_22020.
(5) 2-Amino-3-oxo-4-phosphonooxybutyrate => 3-Amino-2-oxopropyl phosphate. 2-Amino-3-oxo-4-phosphonooxybutyrate <=> 3-Amino-2-oxopropyl phosphate + CO2 (R07406, EC 1.1.1.262). Catalysed by 4-hydroxythreonine-4-phosphate dehydrogenase: pdxA, N2599_22020.
(6) 3-Amino-2-oxopropyl phosphate => Pyridoxine phosphate. 3-Amino-2-oxopropyl phosphate + 1-Deoxy-D-xylulose 5-phosphate <=> Pyridoxine phosphate + Orthophosphate + 2 H2O (R05838, EC 2.6.99.2). Catalysed by pyridoxine 5-phosphate synthase: N2599_06290.
(7) Pyridoxine phosphate => Pyridoxal phosphate. Pyridoxine phosphate + Oxygen <=> Hydrogen peroxide + Pyridoxal phosphate (R00278, EC 1.4.3.5). Catalysed by pyridoxamine 5'-phosphate oxidase: pdxH (N2599_02605).

## Reaction sequence 20 (genes listed for only part of it)
(1) Sulfur-carrier protein => Adenylyl-[sulfur-carrier protein]. Reaction R07459. No gene is listed for this step.
(2) Adenylyl-[sulfur-carrier protein] => Thiocarboxy-[sulfur-carrier protein]. Reaction R07461. No gene is listed for this step.
(3) New starting compound: Glycine => Iminoglycine. Glycine + Oxygen <=> Iminoglycine + Hydrogen peroxide (R07463, EC 1.4.3.19). Catalysed by glycine oxidase: N2599_12215, thiO (N2599_25410).
(4) 1-Deoxy-D-xylulose 5-phosphate + Iminoglycine + Thiocarboxy-[sulfur-carrier protein] => 2-[(2R,5Z)-2-Carboxy-4-methylthiazol-5(2H)-ylidene]ethyl phosphate. 1-Deoxy-D-xylulose 5-phosphate + Iminoglycine + Thiocarboxy-[sulfur-carrier protein] <=> 2-[(2R,5Z)-2-Carboxy-4-methylthiazol-5(2H)-ylidene]ethyl phosphate + Sulfur-carrier protein + 2 H2O (R10247, EC 2.8.1.10). Catalysed by thiazole synthase: N2599_25420.
(5) 2-[(2R,5Z)-2-Carboxy-4-methylthiazol-5(2H)-ylidene]ethyl phosphate => 2-(2-Carboxy-4-methylthiazol-5-yl)ethyl phosphate. Reaction R09977. No gene is listed for this step.
(6) New starting compound: Aminoimidazole ribotide => 4-Amino-2-methyl-5-(phosphooxymethyl)pyrimidine. Aminoimidazole ribotide + S-Adenosyl-L-methionine <=> 4-Amino-2-methyl-5-(phosphooxymethyl)pyrimidine + 5'-Deoxyadenosine + L-Methionine + Formate + CO (R03472, EC 4.1.99.17). Catalysed by phosphomethylpyrimidine synthase: thiC (N2599_25405).
(7) 4-Amino-2-methyl-5-(phosphooxymethyl)pyrimidine => 4-Amino-5-hydroxymethyl-2-methylpyrimidine diphosphate. ATP + 4-Amino-2-methyl-5-(phosphooxymethyl)pyrimidine <=> ADP + 4-Amino-5-hydroxymethyl-2-methylpyrimidine diphosphate (R04509, EC 2.7.4.7). Catalysed by hydroxymethylpyrimidine/phosphomethylpyrimidine kinase: thiD (N2599_24765).
(8) 4-Amino-5-hydroxymethyl-2-methylpyrimidine diphosphate + 2-(2-Carboxy-4-methylthiazol-5-yl)ethyl phosphate => Thiamin monophosphate. 4-Amino-5-hydroxymethyl-2-methylpyrimidine diphosphate + 2-(2-Carboxy-4-methylthiazol-5-yl)ethyl phosphate <=> Thiamin monophosphate + Diphosphate + CO2 (R10712, EC 2.5.1.3). Catalysed by thiamine-phosphate pyrophosphorylase: N2599_14560, thiE (N2599_24770), N2599_25425.
(9) Thiamin monophosphate => Thiamin diphosphate. Reaction R00617. No gene is listed for this step.

## Reaction sequence 21 (genes listed for only part of it)
(1) L-Valine <=> 3-Methyl-2-oxobutanoic acid. L-Valine + 2-Oxoglutarate <=> 3-Methyl-2-oxobutanoic acid + L-Glutamate (R01214, EC 2.6.1.42). Catalysed by branched-chain amino acid aminotransferase: N2599_03320, N2599_11195.
(2) 3-Methyl-2-oxobutanoic acid => 2-Dehydropantoate. 5,10-Methylenetetrahydrofolate + 3-Methyl-2-oxobutanoic acid + H2O <=> Tetrahydrofolate + 2-Dehydropantoate (R01226, EC 2.1.2.11). Catalysed by 3-methyl-2-oxobutanoate hydroxymethyltransferase: N2599_26885, panB (N2599_28395).
(3) 2-Dehydropantoate => (R)-Pantoate. (R)-Pantoate + NADP+ <=> 2-Dehydropantoate + NADPH + H+ (R02472, EC 1.1.1.169). Catalysed by 2-dehydropantoate 2-reductase: N2599_09860.
(4) New starting compound: L-Aspartate => beta-Alanine. Reaction R00489. No gene is listed for this step.
(5) (R)-Pantoate + beta-Alanine => Pantothenate. ATP + (R)-Pantoate + beta-Alanine <=> AMP + Diphosphate + Pantothenate (R02473, EC 6.3.2.1). Catalysed by pantoate--beta-alanine ligase: panC (N2599_28400).

## Further reactions
* Demethylmenaquinol => Menaquinol. Demethylmenaquinol + S-Adenosyl-L-methionine <=> Menaquinol + S-Adenosyl-L-homocysteine (R09736, EC 2.1.1.163). Catalysed by demethylmenaquinone methyltransferase / 2-methoxy-6-polyprenyl-1,4-benzoquinol methylase: ubiE.
* 2-Polyprenyl-6-methoxyphenol => 2-Methoxy-6-all-trans-polyprenyl-1,4-benzoquinol. 2-Polyprenyl-6-methoxyphenol + Oxygen <=> 2-Methoxy-6-all-trans-polyprenyl-1,4-benzoquinol + H2O (R12658, EC 1.14.13.-). Catalysed by 2-octaprenyl-6-methoxyphenol hydroxylase: N2599_08925, N2599_17020.
* Coproporphyrin III => Fe-coproporphyrin III. Fe-coproporphyrin III + 2 H+ <=> Coproporphyrin III + Fe2+ (R11329, EC 4.99.1.9). Catalysed by protoporphyrin/coproporphyrin ferrochelatase: hemH.
* Glycine => 5-Aminolevulinate. Succinyl-CoA + Glycine <=> 5-Aminolevulinate + CoA + CO2 (R00830, EC 2.3.1.37). Catalysed by 5-aminolevulinate synthase: hemA (N2599_16400), hemA (N2599_26165).
* Sirohydrochlorin => Siroheme. Siroheme + 2 H+ <=> Fe2+ + Sirohydrochlorin (R02864, EC 4.99.1.4). Catalysed by uroporphyrin-III C-methyltransferase / precorrin-2 dehydrogenase / sirohydrochlorin ferrochelatase: cysG.
* D-Glucose 1-phosphate => UDP-glucose. UTP + D-Glucose 1-phosphate <=> Diphosphate + UDP-glucose (R00289, EC 2.7.7.9). Catalysed by UTP--glucose-1-phosphate uridylyltransferase: galU (N2599_14770).
* UDP-glucose => UDP-glucuronate. UDP-glucose + H2O + 2 NAD+ <=> UDP-glucuronate + 2 NADH + 2 H+ (R00286, EC 1.1.1.22). Catalysed by UDPglucose 6-dehydrogenase: N2599_13100, N2599_25735.
* L-Gulonate => L-Gulono-1,4-lactone. L-Gulono-1,4-lactone + H2O <=> L-Gulonate (R02933, EC 3.1.1.17). Catalysed by gluconolactonase: N2599_15540.
* Thiamine => Thiamin diphosphate. ATP + Thiamine <=> AMP + Thiamin diphosphate (R00619, EC 2.7.6.2). Catalysed by thiamine pyrophosphokinase: N2599_17265.
* 3-Aminopropanal => beta-Alanine. 3-Aminopropanal + NAD+ + H2O <=> beta-Alanine + NADH + H+ (R00904, EC 1.2.1.3). Catalysed by aldehyde dehydrogenase (NAD+): N2599_27785.
* 8-Amino-7-(carboxyamino)nonanoate => Dethiobiotin. 8-Amino-7-(carboxyamino)nonanoate + ATP <=> Dethiobiotin + ADP + Orthophosphate (R12934, EC 6.3.3.3). Catalysed by dethiobiotin synthetase: bioD.
* Chorismate => 4-Amino-4-deoxychorismate. Chorismate + L-Glutamine <=> 4-Amino-4-deoxychorismate + L-Glutamate (R01716, EC 2.6.1.85). Catalysed by para-aminobenzoate synthetase component I: N2599_14705.
* 4-Amino-4-deoxychorismate => 4-Aminobenzoate. 4-Amino-4-deoxychorismate <=> 4-Aminobenzoate + Pyruvate (R05553, EC 4.1.3.38). Catalysed by 4-amino-4-deoxychorismate lyase: N2599_14710.
* Phylloquinone => Phylloquinol. Phylloquinone + NADH + H+ <=> Phylloquinol + NAD+ (R03816, EC 1.6.5.2). Catalysed by NAD(P)H dehydrogenase (quinone): N2599_01505, N2599_03590; NAD(P)H dehydrogenase (quinone): wrbA (N2599_05800); NAD(P)H dehydrogenase (quinone): N2599_06295, N2599_19815.
* Heme => Heme O. Heme + H2O + trans,trans-Farnesyl diphosphate <=> Heme O + Diphosphate (R07411, EC 2.5.1.141). Catalysed by heme o synthase: N2599_02655.
* Heme O => Heme A. Heme O + H2O + 2 Acceptor <=> Heme A + 2 Reduced acceptor (R07412, EC 1.17.99.9). Catalysed by heme a synthase: N2599_10795.
* GTP => 7,8-Dihydroneopterin 3'-triphosphate. GTP + H2O <=> 7,8-Dihydroneopterin 3'-triphosphate + Formate (R00424, EC 3.5.4.16). Catalysed by GTP cyclohydrolase IA: folE.
* 7,8-Dihydroneopterin 3'-triphosphate => 6-Pyruvoyltetrahydropterin. 7,8-Dihydroneopterin 3'-triphosphate <=> 6-Pyruvoyltetrahydropterin + Triphosphate (R04286, EC 4.2.3.12). Catalysed by 6-pyruvoyltetrahydropterin/6-carboxytetrahydropterin synthase: queD (N2599_20730).
* 4-Methyl-5-(2-phosphooxyethyl)thiazole + 4-Amino-5-hydroxymethyl-2-methylpyrimidine diphosphate => Thiamin monophosphate. 4-Amino-5-hydroxymethyl-2-methylpyrimidine diphosphate + 4-Methyl-5-(2-phosphooxyethyl)thiazole <=> Diphosphate + Thiamin monophosphate (R03223, EC 2.5.1.3). Catalysed by thiamine-phosphate pyrophosphorylase: N2599_14560, thiE, N2599_25425.
* Menaquinone => Menaquinol. Menaquinone + H+ + NADH <=> Menaquinol + NAD+ (R02964, EC 1.6.5.2). Catalysed by NAD(P)H dehydrogenase (quinone): N2599_01505, N2599_03590; NAD(P)H dehydrogenase (quinone): wrbA; NAD(P)H dehydrogenase (quinone): N2599_06295, N2599_19815.
* NAD+ => NADP+. ATP + NAD+ <=> ADP + NADP+ (R00104, EC 2.7.1.23). Catalysed by NAD+ kinase: N2599_10245.
* 6-Hydroxymethyl-7,8-dihydropterin diphosphate => N-[(7,8-Dihydropterin-6-yl)methyl]-4-(beta-D-ribofuranosyl)aniline 5'-phosphate. 6-Hydroxymethyl-7,8-dihydropterin diphosphate + 4-(beta-D-Ribofuranosyl)aniline 5'-phosphate <=> N-[(7,8-Dihydropterin-6-yl)methyl]-4-(beta-D-ribofuranosyl)aniline 5'-phosphate + Diphosphate (R10339, EC 2.5.1.105). Catalysed by 7,8-dihydropterin-6-yl-methyl-4-(beta-D-ribofuranosyl)aminobenzene 5'-phosphate synthase: N2599_28690.
* Dihydrofolate <=> Folate. Dihydrofolate + NAD+ <=> Folate + NADH + H+ (R02235, EC 1.5.1.3). Catalysed by dihydrofolate reductase: N2599_05585.
* Folate => Tetrahydrofolate. Tetrahydrofolate + 2 NAD+ <=> Folate + 2 NADH + 2 H+ (R00937, EC 1.5.1.3). Catalysed by dihydrofolate reductase: N2599_05585.
* Tetrahydrofolate <=> THF-L-glutamate. ATP + Tetrahydrofolate + L-Glutamate <=> ADP + Orthophosphate + THF-L-glutamate (R00942, EC 6.3.2.17). Catalysed by dihydrofolate synthase / folylpolyglutamate synthase: N2599_18170.
* Folate => Tetrahydrofolate. Tetrahydrofolate + 2 NADP+ <=> Folate + 2 NADPH + 2 H+ (R00940, EC 1.5.1.3). Catalysed by dihydrofolate reductase: N2599_05585.
* Dihydrofolate <=> Folate. Dihydrofolate + NADP+ <=> Folate + NADPH + H+ (R02236, EC 1.5.1.3). Catalysed by dihydrofolate reductase: N2599_05585.
* UDP-glucuronate <=> UDP-D-galacturonate (R01385, EC 5.1.3.6). Catalysed by UDP-glucuronate 4-epimerase: N2599_13105.
* Thiamine => 5-(2-Hydroxyethyl)-4-methylthiazole + 4-Amino-5-hydroxymethyl-2-methylpyrimidine. Thiamine + H2O <=> 4-Amino-5-hydroxymethyl-2-methylpyrimidine + 5-(2-Hydroxyethyl)-4-methylthiazole + H+ (R02133, EC 3.5.99.2). Catalysed by thiaminase (transcriptional activator TenA): N2599_20065, N2599_28515.
* 4-Amino-5-hydroxymethyl-2-methylpyrimidine => 4-Amino-2-methyl-5-(phosphooxymethyl)pyrimidine. ATP + 4-Amino-5-hydroxymethyl-2-methylpyrimidine <=> ADP + 4-Amino-2-methyl-5-(phosphooxymethyl)pyrimidine (R03471, EC 2.7.1.49). Catalysed by hydroxymethylpyrimidine/phosphomethylpyrimidine kinase: thiD.
* 5-(2-Hydroxyethyl)-4-methylthiazole => 4-Methyl-5-(2-phosphooxyethyl)thiazole. ATP + 5-(2-Hydroxyethyl)-4-methylthiazole <=> ADP + 4-Methyl-5-(2-phosphooxyethyl)thiazole (R04448, EC 2.7.1.50). Catalysed by hydroxyethylthiazole kinase: thiM (N2599_24775).
* Enzyme N6-(dihydrolipoyl)lysine <=> Enzyme N6-(lipoyl)lysine. Enzyme N6-(dihydrolipoyl)lysine + NAD+ <=> Enzyme N6-(lipoyl)lysine + NADH + H+ (R07618, EC 1.8.1.4). Catalysed by dihydrolipoyl dehydrogenase: lpdA (N2599_09040), lpdA (N2599_16580), lpdA (N2599_25430).
* Pyridoxal <=> Pyridoxal phosphate. ATP + Pyridoxal <=> ADP + Pyridoxal phosphate (R00174, EC 2.7.1.35). Catalysed by pyridoxine kinase: pdxY (N2599_17940).
* L-Methionine => S-Adenosyl-L-methionine. Orthophosphate + Diphosphate + S-Adenosyl-L-methionine <=> ATP + L-Methionine + H2O (R00177, EC 2.5.1.6). Catalysed by S-adenosylmethionine synthetase: metK (N2599_00090).
* Nicotinamide => Nicotinate. Nicotinamide + H2O <=> Nicotinate + Ammonia (R01268, EC 3.5.1.19). Catalysed by nicotinamidase/pyrazinamidase: pncA (N2599_05460).
* Nicotinate => Nicotinate D-ribonucleotide. Nicotinate D-ribonucleotide + Diphosphate + ADP + Orthophosphate <=> Nicotinate + 5-Phospho-alpha-D-ribose 1-diphosphate + ATP + H2O + H+ (R01724, EC 6.3.4.21). Catalysed by nicotinate phosphoribosyltransferase: pncB (N2599_19260).
* Cob(I)alamin => Cobamide coenzyme. ATP + Cob(I)alamin <=> Triphosphate + Cobamide coenzyme (R01492, EC 2.5.1.17). Catalysed by cob(I)alamin adenosyltransferase: N2599_16125; cob(I)alamin adenosyltransferase: cobO.
* Pyridoxine <=> Pyridoxine phosphate. ATP + Pyridoxine <=> ADP + Pyridoxine phosphate (R01909, EC 2.7.1.35). Catalysed by pyridoxine kinase: pdxY.
* 3-(4-Hydroxyphenyl)pyruvate => Homogentisate. 3-(4-Hydroxyphenyl)pyruvate + Oxygen <=> Homogentisate + CO2 (R02521, EC 1.13.11.27). Catalysed by 4-hydroxyphenylpyruvate dioxygenase: hppD (N2599_22965).
* L-Cysteine => [Enzyme]-S-sulfanylcysteine. [Enzyme]-cysteine + L-Cysteine <=> [Enzyme]-S-sulfanylcysteine + L-Alanine (R07460, EC 2.8.1.7). Catalysed by cysteine desulfurase: N2599_07930, N2599_22270, nifS (N2599_34915).
* Reduced FMN => Dimethylbenzimidazole. Reduced FMN + Oxygen <=> Dimethylbenzimidazole + D-Erythrose 4-phosphate + H2O (R09083, EC 1.13.11.79). Catalysed by 5,6-dimethylbenzimidazole synthase: bluB (N2599_07485).
* 7,8-Dihydrobiopterin => Tetrahydrobiopterin. Tetrahydrobiopterin + NADP+ <=> 7,8-Dihydrobiopterin + NADPH + H+ (R11765, EC 1.5.1.3). Catalysed by dihydrofolate reductase: N2599_05585.
* THF-polyglutamate <=> THF-polyglutamate. ATP + THF-polyglutamate(n) + L-Glutamate <=> ADP + Orthophosphate + THF-polyglutamate(n+1) (R04241, EC 6.3.2.17). Catalysed by dihydrofolate synthase / folylpolyglutamate synthase: N2599_18170.

## Other genes on the map
* N2599_26445: SCP2 sterol-binding domain-containing protein [K24843]

This pathway is Biosynthesis of cofactors - Rhizobium sullae.
KEGG pathway rsul01240

## Modules complete in this genome
* Tetrahydrofolate biosynthesis, GTP => THF (M00126)
* Adenine ribonucleotide biosynthesis, IMP => ADP,ATP (M00049)
* Pyrimidine ribonucleotide biosynthesis, UMP => UDP/UTP,CDP/CTP (M00052)
* C1-unit interconversion, prokaryotes (M00140)
* NAD biosynthesis, aspartate => quinolinate => NAD (M00115)
* Glutathione biosynthesis, glutamate => glutathione (M00118)
* Coenzyme A biosynthesis, pantothenate => CoA (M00120)
* Biotin biosynthesis, pimeloyl-ACP/CoA => biotin (M00123)
* Lipoic acid biosynthesis, plants and bacteria, octanoyl-ACP => dihydrolipoyl-E2/H (M00881)
* Molybdenum cofactor biosynthesis, GTP => molybdenum cofactor (M00880)
* Cobalamin biosynthesis, aerobic, uroporphyrinogen III => precorrin 2 => cobyrinate a,c-diamide (M00925)
